Not in pathways in Leuconostoc mesenteroides subsp. mesenteroides ATCC 8293
Subsystem of Koduru2022 - Leuconostoc mesenteroides subsp. mesenteroides ATCC 8293 (saranicolesousa/Project), a genome-scale metabolic model of Leuconostoc mesenteroides subsp. mesenteroides ATCC 8293. It holds 45 reactions and 55 genes.

reaction | equation | compartment | EC | gene rule | PMID
ALCD19: alcohol dehydrogenase (glycerol) | D-Glyceraldehyde + H+ + NADH <=> Glycerol + NAD+ | cytoplasm | 1.1.1.1 | adhE or adhP | -
AALDH: aryl-alcohol dehydrogenase | H+ + NADH + Phenylacetaldehyde <=> NAD+ + Phenylethyl alcohol | cytoplasm | 1.1.1.90 | LEUM_RS09795 or LEUM_RS09785 or LEUM_RS03410 or LEUM_RS05285 or LEUM_RS06420 or LEUM_RS04105 | -
NPR: NADH peroxidase | Hydrogen peroxide + H+ + NADH => 2 H2O + NAD+ | cytoplasm | 1.11.1.1 | LEUM_RS00490 | -
NOX1: NADH oxidase H2O2 forming | H+ + NADH + Oxygen => Hydrogen peroxide + NAD+ | cytoplasm | 1.6.3.3 | LEUM_RS00490 | - Closed in the default model.
CCP: ferrocytochrome-c:hydrogen-peroxide oxidoreductase | 2 Ferrocytochrome c + Hydrogen peroxide + 2 H+ <=> 2 Ferricytochrome c + 2 H2O | cytoplasm | 1.11.1.5 | tpx | -
DPPFOR2: 4,4'-diapophytoene:FAD oxidoreductase | 4,4'-Diapophytoene + 4 FAD + 4 H+ <=> 4,4'-Diapolycopene + 4 FADH2 | cytoplasm | 1.3.8.2 | LEUM_RS05100 | -
TRDR: thioredoxin reductase (NADPH) | H+ + NADPH + Oxidized thioredoxin <=> NADP+ + Reduced thioredoxin | cytoplasm | 1.8.1.9 | LEUM_RS01435 or trxB or LEUM_RS07090 | -
FRDOr: Ferredoxin reductase (NADPH) | 2 oxidized ferredoxin + H+ + NADPH <=> 2 reduced ferredoxin + NADP+ | cytoplasm | 1.8.1.2 | LEUM_RS01435 | -
ACPINAT: acetyl-CoA:phosphinothricin N-acetyltransferase | Acetyl-CoA + Glufosinate <=> CoA + H+ + N-Acetylphosphinothricin | cytoplasm | 2.3.1.183 | LEUM_RS06510 | -
SPMDAT1: Spermidine acetyltransferase | Acetyl-CoA + Spermidine => N1-Acetylspermidine + CoA + H+ | cytoplasm | 2.3.1.57 | LEUM_RS02765 | -
SPMDAT2: Spermidine acetyltransferase N8 | Acetyl-CoA + Spermidine => N8-Acetylspermidine + CoA + H+ | cytoplasm | 2.3.1.57 | LEUM_RS02765 | -
UGPGPADGT: UDPglucose:poly(glycerol-phosphate) alpha-D-glucosyltransferase | (Glycerophosphate)n + UDPglucose <=> alpha-D-Glucosylpoly(glycerol phosphate) + H+ + Uridine diphosphate | cytoplasm | 2.4.1.52 | LEUM_RS00055 or LEUM_RS00060 | -
PPIK: polyphosphate kinase | ATP + Diphosphate <=> ADP + Inorganic triphosphate | cytoplasm | 2.7.4.1 | LEUM_RS01175 | -
MI1PP: 1D-myo-Inositol 1-phosphate phosphohydrolase | H2O + 1D-myo-Inositol 1-phosphate => myo-Inositol + Phosphate | cytoplasm | 3.1.3.25 | LEUM_RS06550 | -
LEULEULAPc: hydrolysis of Leucylleucine in the small intestine for cellular uptake | H2O + Leucylleucine <=> 2 L-Leucine | cytoplasm | 3.4.11.1 | LEUM_RS08580 | -
PPA: soluble inorganic diphosphatase | H2O + Diphosphate => H+ + 2 Phosphate | cytoplasm | 3.6.1.1 | LEUM_RS06645 | -
ADPRDP: ADP-ribose pyrophosphatase | ADPribose + H2O <=> AMP + 2 H+ + alpha-D-Ribose 5-phosphate | cytoplasm | 3.6.1.13 | LEUM_RS00725 or LEUM_RS01850 or LEUM_RS04435 | -
PSUDS: pseudouridylate synthase | alpha-D-Ribose 5-phosphate + Uracil => H2O + Pseudouridine 5'-phosphate | cytoplasm | 4.2.1.70 | truA or truB or LEUM_RS03315 or LEUM_RS06700 or LEUM_RS00235 or LEUM_RS06330 or LEUM_RS01995 | -
ACYP: acylphosphatase | 3-Phospho-D-glyceroyl phosphate + H2O => 3-Phospho-D-glycerate + H+ + Phosphate | cytoplasm | 3.6.1.7 | LEUM_RS08430 | -
H2CO3D: carboxylic acid dissociation | CO2 + H2O <=> carbonic acid | cytoplasm | 4.2.1.1 | LEUM_RS10095 | -
HCO3E: HCO3 equilibration reaction | CO2 + H2O <=> H+ + Bicarbonate | cytoplasm | 4.2.1.1 | LEUM_RS10095 | -
SELCYSLY2: cysteine desulfurase / selenocysteine lyase | Pyridoxine 5'-phosphate + Selenocysteine <=> L-Alanine + 2 H+ + Pyridoxal 5'-phosphate + Selenide | cytoplasm | 4.4.1.16 | LEUM_RS09910 | -
A5PISO: arabinose-5-phosphate isomerase | D-Ribulose 5-phosphate <=> D-Arabinose 5-phosphate | cytoplasm | 5.3.1.13 | LEUM_RS03900 | -
KDOPS: 3-deoxy -D-manno-octulosonic -acid 8-phosphate | D-Arabinose 5-phosphate + H2O + Phosphoenolpyruvate <=> 3-Deoxy-D-manno-octulosonate 8-phosphate + Phosphate | cytoplasm | 4.1.2.16 | kdsA | -
DAPRPL: D-Alanine:poly(ribitol phosphate) ligase (AMP-forming) | D-Alanine + ATP + Poly-1,5-ribitol phosphate <=> O-D-Alanyl-poly(ribitol phosphate) + AMP + Diphosphate | cytoplasm | 6.1.1.13 | dltC and dltA | -
ASNTRH: Asparaginyl-tRNA hydrolase | L-Asparaginyl-tRNA(Asn) + H2O => L-Asparagine + H+ + tRNA(Asp) | cytoplasm | 3.1.1.29 | pth | -
CYSDES: cysteine desulfurase | L-Cysteine + Unsulfurated sulfur carrier => L-Alanine + Sufurated sulfur carrier | cytoplasm | 2.8.1.7 | LEUM_RS09910 | -
R08779: L-alanyl-tRNA:undecaprenyl-diphospho-N-acetylmuramoyl-(N-acetylglucosamine)-L-alanyl-gamma-D-glutamyl-L-lysyl-D-alanyl-D-alanine N6-alanyltransferase | L-Alanyl-tRNA(Ala) + Undecaprenyl-diphospho-N-acetylmuramoyl-(N-acetylglucosamine)-L-alanyl-gamma-D-glutamyl-L-lysyl-D-alanyl-D-alanine <=> Undecaprenyl-diphospho-N-acetylmuramoyl-(N-acetylglucosamine)-L-alanyl-gamma-D-glutamyl-L-lysyl-(L-alanyl)-D-alanyl-D-alanine + tRNA(Ala) | cytoplasm | 2.3.2.10 | LEUM_RS08645 | -
EPPP: exopolyphosphatase | H2O + Polyphosphate => 2 H+ + Phosphate | cytoplasm | 3.6.1.11 | ppx or LEUM_RS01170 | -
ICHORT: isochorismatase | H2O + Isochorismate => 2,3-Dihydro-2,3-dihydroxybenzoate + Pyruvate | cytoplasm | 3.3.2.1 | LEUM_RS01780 | -
MOADCST: MoaD:cysteine sulfur transferase | MPT synthase small subunit MoaD + ATP + L-Cysteine + H2O => MPT synthase sulfurylated small subunit (MoaD-SH) + AMP + Diphosphate + L-Serine | cytoplasm | - | LEUM_RS03385 | -
NPPDO: 2-nitropropane dioxygenase | 2 2-Nitropropane + Oxygen => 2 Acetone + 2 H+ + 2 Nitrite | cytoplasm | 1.13.11.32 | LEUM_RS01505 | -
NOX2: NADH oxidase (H2O forming) | 2 H+ + 2 NADH + Oxygen => 2 H2O + 2 NAD+ | cytoplasm | 1.6.3.3 | LEUM_RS10065 | -
23PDE2: 2',3'-Cyclic UMP 3'-nucleotidohydrolase | 2(dash) 3(dash) Cyclic UMP + H2O <=> 3(dash)-UMP + H+ | cytoplasm | 3.1.4.16 | rny | -
23PDE4: 2',3'-Cyclic CMP 3'-nucleotidohydrolase | 2(dash) 3(dash) Cyclic CMP + H2O <=> 3(dash)-CMP + H+ | cytoplasm | 3.1.4.16 | rny | -
23PDE7: 2',3'-Cyclic AMP 3'-nucleotidohydrolase | 2(dash) 3(dash) Cyclic AMP + H2O <=> 3(dash)-AMP + H+ | cytoplasm | 3.1.4.16 | rny | -
23PDE9: 2',3'-Cyclic GMP 3'-nucleotidohydrolase | 2(dash) 3(dash) Cyclic GMP + H2O <=> 3(dash)-GMP + H+ | cytoplasm | 3.1.4.16 | rny | -
PGLYCP: phosphoglycolate phosphatase | 2-Phosphoglycolate + H2O => Glycolate + Phosphate | cytoplasm | 3.1.3.18 | LEUM_RS00200 | -
ALDD8x: aldehyde dehydrogenase (D-glyceraldehyde, NAD) | D-Glyceraldehyde + H2O + NAD+ => (R)-Glycerate + 2 H+ + NADH | cytoplasm | 1.2.1.3 | LEUM_RS05320 | -
AMID4: Acetamide amidohydrolase | Acetamide + H2O => Acetate + Ammonium | cytoplasm | 3.5.1.4 | LEUM_RS00090 | -
CHOLD: Choline dehydrogenase | Choline + NAD+ <=> Betaine aldehyde + H+ + NADH | cytoplasm | 1.1.99.1 | adhP or adhE | -
FERO: ferroxidase | 4 Ferrous ion + 4 H+ + Oxygen => 4 Fe3 + 2 H2O | cytoplasm | 1.16.3.1 | LEUM_RS10125 | -
GALCTD: galactarate hydro lyase 5 dehydro 4 deoxy D glucarate forming | D-Galactarate => 5-Dehydro-4-deoxy-D-glucarate + H2O | cytoplasm | 4.2.1.42 | rfbB | -
HPYRDC: hydroxypyruvate carboxy lyase glycolaldehyde forming | H+ + Hydroxypyruvate <=> CO2 + Glycolaldehyde | cytoplasm | 4.1.1.40 | LEUM_RS05295 | -
R1PK: ATP D ribose 5 phosphate 1 phosphotransferase | ATP + alpha-D-Ribose 1-phosphate <=> ADP + H+ + D-Ribose 1,5-bisphosphate | cytoplasm | 2.7.4.23 | LEUM_RS08705 | -